One subsystem of E_coli_E2348_69 (behzadk/ParaGEM), a genome-scale metabolic model of an organism or community that the file does not name: 3 reactions and 4 genes.
The model file names no subsystems; reactions are grouped by the subsystem or pathway that their identifiers have in BiGG, VMH, KEGG or MetaCyc, so a group may be only a fragment of its pathway.

1. Acyl-CoA dehydrogenase (butanoyl-CoA), EC 1.3.99.2
   Crotonoyl-CoA + H+ + Nicotinamide adenine dinucleotide - reduced → Butanoyl-CoA + Nicotinamide adenine dinucleotide  (cytosol)
   Genes: CAS07588_1 or CAS09328_1

2. Acyl-CoA dehydrogenase (hexanoyl-CoA), EC 1.3.1.44
   H+ + Trans-Hex-2-enoyl-CoA + Nicotinamide adenine dinucleotide - reduced → Hexanoyl-CoA (n-C6:0CoA) + Nicotinamide adenine dinucleotide  (cytosol)
   Genes: CAS07588_1 or CAS07766_1 or CAS09328_1

3. Fatty acid  CoA ligase  tetradecanoate
   ATP + Coenzyme A + Tetradecanoate (n-C14:0) → AMP + Diphosphate + Tetradecanoyl-CoA (n-C14:0CoA)  (cytosol)
   Genes: CAS10810_1

Genes: CAS07588_1, CAS09328_1, CAS07766_1, CAS10810_1

Subsystem: Fatty Acid Degradation